AGORA2 Enterococcus faecalis B4568: Glycerophospholipid metabolism
Organism: Enterococcus faecalis B4568
155 reactions and 21 genes.

1. 14-methyl-hexa-decanoyl-ACP[acyl-carrier-protein] transferase, EC 2.3.1.180
   14-methyl-hexa-decanoyl-ACP + CoA <=> acyl carrier protein + fa12coa,Anteiso-C17:0 CoA Anteisoheptadecanoyl-CoA  (cytosol)
   Genes: SQK_RS17975

2. 2-methylbutanoyl-CoA[acyl-carrier-protein] transferase, EC 2.3.1.180
   2-methylbutanoyl-CoA(4-) + acyl carrier protein <=> 2-methylbutanoyl-ACP,2-methylbutyryl-ACP + CoA  (cytosol)
   Genes: SQK_RS17975

3. 12-methyl-tetra-decanoyl-ACP[acyl-carrier-protein] transferase, EC 2.3.1.180
   12-methyl-tetra-decanoyl-ACP + CoA <=> acyl carrier protein + fa4coa,Anteiso-C15:0 CoA Anteisopentadecanoyl-CoA  (cytosol)
   Genes: SQK_RS17975

4. 2-methylpropionyl-CoA[acyl-carrier-protein] transferase, EC 2.3.1.180
   acyl carrier protein + isobutyryl-CoA(4-) <=> 2-methylpropionyl-ACP,isobutyryl-ACP + CoA  (cytosol)
   Genes: SQK_RS17975

5. 14-methyl-pentadecanoyl-ACP[acyl-carrier-protein] transferase, EC 2.3.1.180
   14-methyl-pentadecanoyl-ACP + CoA <=> acyl carrier protein + fa6coa,Iso-C16:0 CoA Isohexadecanoyl-CoA  (cytosol)
   Genes: SQK_RS17975

6. 15-methyl-hexa-decanoyl-ACP[acyl-carrier-protein] transferase, EC 2.3.1.180
   15-methyl-hexa-decanoyl-ACP + CoA <=> acyl carrier protein + fa11coa, Iso-C17:0 CoA Isoheptadecanoyl-CoA  (cytosol)
   Genes: SQK_RS17975

7. 13-methyl-tetra-decanoyl-ACP[acyl-carrier-protein] transferase, EC 2.3.1.180
   13-methyl-tetra-decanoyl-ACP + CoA <=> acyl carrier protein + fa3coa,Iso-C15:0 CoA Isopentadecanoyl-CoA  (cytosol)
   Genes: SQK_RS17975

8. 12-methyl-tridecanoyl-ACP[acyl-carrier-protein] transferase, EC 2.3.1.180
   12-methyl-tridecanoyl-ACP + CoA <=> acyl carrier protein + fa1coa,Iso-C14:0 CoA Isotetradecanoyl-CoA  (cytosol)
   Genes: SQK_RS17975

9. 3-methylbutanoyl-CoA[acyl-carrier-protein] transferase, EC 2.3.1.180
   acyl carrier protein + Isovaleryl-CoA <=> 3-methylbutanoyl-ACP,isovaleryl-ACP + CoA  (cytosol)
   Genes: SQK_RS17975

10. hexadecanoyl-ACP[acyl-carrier-protein] transferase, EC 2.3.1.180
   CoA + Palmitoyl-ACP (n-C16:0ACP) <=> acyl carrier protein + Palmitoyl-CoA (n-C16:0CoA)  (cytosol)
   Genes: SQK_RS17975

11. stearyl-ACP[acyl-carrier-protein] transferase, EC 2.3.1.180
   CoA + Octadecanoyl-ACP (n-C18:0ACP) <=> acyl carrier protein + Stearoyl-CoA (n-C18:0CoA)  (cytosol)
   Genes: SQK_RS17975

12. tetradecanoyl-ACP[acyl-carrier-protein] transferase, EC 2.3.1.180
   CoA + Myristoyl-ACP (n-C14:0ACP) <=> acyl carrier protein + Tetradecanoyl-CoA (n-C14:0CoA)  (cytosol)
   Genes: SQK_RS17975

13. myristoyl-1-acylglycerol-3-phosphate O-acyltransferase, EC 2.3.1.51
   1-tetradecanoyl-sn-glycerol 3-phosphate + Tetradecanoyl-CoA (n-C14:0CoA) => CoA + 1,2-ditetradecanoyl-sn-glycerol 3-phosphate  (cytosol)
   Genes: SQK_RS17080

14. CDP-diacylglycerol synthetase (n-C14:0), EC 2.7.7.41
   CTP + H+ + 1,2-ditetradecanoyl-sn-glycerol 3-phosphate => CDP-1,2-ditetradecanoylglycerol + Diphosphate  (cytosol)
   Genes: SQK_RS16330

15. Phosphatidylglycerol synthase (n-C14:0), EC 2.7.8.5
   CDP-1,2-ditetradecanoylglycerol + Glycerol 3-phosphate => CMP + H+ + Phosphatidylglycerophosphate (ditetradecanoyl, n-C14:0)  (cytosol)
   Genes: SQK_RS19675

16. stearoyl-1-acylglycerol-3-phosphate O-acyltransferase, EC 2.3.1.51
   1-octadecanoyl-sn-glycerol 3-phosphate + Stearoyl-CoA (n-C18:0CoA) => CoA + 1,2-dioctadecanoyl-sn-glycerol 3-phosphate  (cytosol)
   Genes: SQK_RS17080

17. CDP-diacylglycerol synthetase (n-C18:0), EC 2.7.7.41
   CTP + H+ + 1,2-dioctadecanoyl-sn-glycerol 3-phosphate => CDP-1,2-dioctadecanoylglycerol + Diphosphate  (cytosol)
   Genes: SQK_RS16330

18. Phosphatidylglycerol synthase (n-C18:0), EC 2.7.8.5
   CDP-1,2-dioctadecanoylglycerol + Glycerol 3-phosphate => CMP + H+ + Phosphatidylglycerophosphate (dioctadecanoyl, n-C18:0)  (cytosol)
   Genes: SQK_RS19675

19. phosphatidylglycerol phosphate phosphatase (n-C18:0), EC 3.1.3.27
   H2O + Phosphatidylglycerophosphate (dioctadecanoyl, n-C18:0) => Phosphatidylglycerol (dioctadecanoyl, n-C18:0) + phosphate  (cytosol)

20. stearoyl-cardiolipin synthase, EC 2.7.8.-
   2 Phosphatidylglycerol (dioctadecanoyl, n-C18:0) <=> cardiolipin (tetraoctadecanoyl, n-C18:0) + Glycerol  (cytosol)
   Genes: SQK_RS12360 or SQK_RS07580

21. myristoyl-cardiolipin synthase, EC 2.7.8.-
   2 Phosphatidylglycerol (ditetradecanoyl, n-C14:0) <=> cardiolipin (tetratetradecanoyl, n-C14:0) + Glycerol  (cytosol)
   Genes: SQK_RS12360 or SQK_RS07580

22. palmitoyl-cardiolipin synthase, EC 2.7.8.-
   2 Phosphatidylglycerol (dihexadecanoyl, n-C16:0) <=> cardiolipin (tetrahexadecanoyl, n-C16:0) + Glycerol  (cytosol)
   Genes: SQK_RS12360 or SQK_RS07580

23. anteisopentadecanoyl-cardiolipin synthase, EC 2.7.8.-
   2 Phosphatidylglycerol (12-methyl-tetradecanoyl, anteiso-C15) <=> cardiolipin (12-methyl-tetradecanoyl, anteiso-C15) + Glycerol  (cytosol)
   Genes: SQK_RS12360 or SQK_RS07580

24. anteisoheptadecanoyl-cardiolipin synthase, EC 2.7.8.-
   2 Phosphatidylglycerol (14-methyl-hexadecanoyl, anteiso-C17) <=> cardiolipin (14-methyl-hexadecanoyl, anteiso-C17) + Glycerol  (cytosol)
   Genes: SQK_RS07580 or SQK_RS12360

25. isotetradecanoyl-cardiolipin synthase, EC 2.7.8.-
   2 Phosphatidylglycerol (12-methyltridecanoyl, iso-C14) <=> cardiolipin (12-methyl-tridecanoyl, iso-C14) + Glycerol  (cytosol)
   Genes: SQK_RS07580 or SQK_RS12360

26. isopentadecanoyl-cardiolipin synthase, EC 2.7.8.-
   2 Phosphatidylglycerol (13-methyltetradecanoyl, iso-C15) <=> cardiolipin (13-methyl-tetradecanoyl, iso-C15) + Glycerol  (cytosol)
   Genes: SQK_RS12360 or SQK_RS07580

27. isohexadecanoyl-cardiolipin synthase, EC 2.7.8.-
   2 Phosphatidylglycerol (14-methylpentadecanoyl, iso-C16) <=> cardiolipin (14-methyl-pentadecanoyl, iso-C16) + Glycerol  (cytosol)
   Genes: SQK_RS12360 or SQK_RS07580

28. isoheptadecanoyl-cardiolipin synthase, EC 2.7.8.-
   2 Phosphatidylglycerol (15-methyl-hexadecanoyl, iso-C17) <=> cardiolipin (15-methyl-hexadecanoyl, iso-C17) + Glycerol  (cytosol)
   Genes: SQK_RS12360 or SQK_RS07580

29. Glycerol dehydrogenase, EC 1.1.1.6
   Glycerol + NAD+ => glycerone + H+ + NADH  (cytosol)
   Genes: SQK_RS11165 or SQK_RS08815 or SQK_RS19650

30. Glycerol Kinase, EC 2.7.1.30
   ATP + Glycerol => ADP + Glycerol 3-phosphate + H+  (cytosol)
   Genes: SQK_RS13865

31. glycerol-3-phosphate acyltransferase (C12:0), EC 2.3.1.15
   Dodecanoyl-ACP (n-C12:0ACP) + Glycerol 3-phosphate => 1-acyl-sn-glycerol 3-phosphate(2-) + acyl carrier protein  (cytosol)
   Genes: SQK_RS12515 and SQK_RS19515

32. 1-tetradecanoyl-sn-glycerol 3-phosphate O-acyltransferase (n-C12:0), EC 2.3.1.51
   1-acyl-sn-glycerol 3-phosphate(2-) + Dodecanoyl-ACP (n-C12:0ACP) => acyl carrier protein + 1,2-didodecanoyl-sn-glycerol 3-phosphate  (cytosol)
   Genes: SQK_RS17080

33. CDP-diacylglycerol synthetase (n-C12:0), EC 2.7.7.41
   CTP + H+ + 1,2-didodecanoyl-sn-glycerol 3-phosphate => CDP-1,2-didodecanoylglycerol + Diphosphate  (cytosol)
   Genes: SQK_RS16330

34. Phosphatidylglycerol synthase (n-C12:0), EC 2.7.8.5
   CDP-1,2-didodecanoylglycerol + Glycerol 3-phosphate => CMP + H+ + Phosphatidylglycerophosphate (didodecanoyl, n-C12:0)  (cytosol)
   Genes: SQK_RS19675

35. Lysophospholipase L1 (2-acylglycerophosphotidate, n-C12:0), EC 3.1.1.5
   1-acyl-sn-glycerol 3-phosphate(2-) + H2O => laurate + Glycerol 3-phosphate + H+  (cytosol)
   Genes: SQK_RS04630

36. glycerol-3-phosphate acyltransferase (C14:0), EC 2.3.1.15
   Glycerol 3-phosphate + Myristoyl-ACP (n-C14:0ACP) => 1-tetradecanoyl-sn-glycerol 3-phosphate + acyl carrier protein  (cytosol)
   Genes: SQK_RS12515 and SQK_RS19515

37. 1-tetradecanoyl-sn-glycerol 3-phosphate O-acyltransferase (n-C14:0), EC 2.3.1.51
   1-tetradecanoyl-sn-glycerol 3-phosphate + Myristoyl-ACP (n-C14:0ACP) => acyl carrier protein + 1,2-ditetradecanoyl-sn-glycerol 3-phosphate  (cytosol)
   Genes: SQK_RS17080

38. Lysophospholipase L1 (2-acylglycerophosphotidate, n-C14:0), EC 3.1.1.5
   1-tetradecanoyl-sn-glycerol 3-phosphate + H2O => Glycerol 3-phosphate + H+ + tetradecanoate (n-C14:0)  (cytosol)
   Genes: SQK_RS04630

39. glycerol-3-phosphate acyltransferase (C14:1), EC 2.3.1.15
   Glycerol 3-phosphate + cis-tetradec-7-enoyl-[acyl-carrier protein] (n-C14:1) => 1-tetradec-7-enoyl-sn-glycerol 3-phosphate + acyl carrier protein  (cytosol)
   Genes: SQK_RS19515 and SQK_RS12515

40. 1-tetradec-7-enoyl-sn-glycerol 3-phosphate O-acyltransferase (n-C14:1), EC 2.3.1.51
   1-tetradec-7-enoyl-sn-glycerol 3-phosphate + cis-tetradec-7-enoyl-[acyl-carrier protein] (n-C14:1) => acyl carrier protein + 1,2-ditetradec-7-enoyl-sn-glycerol 3-phosphate  (cytosol)
   Genes: SQK_RS17080

41. CDP-diacylglycerol synthetase (n-C14:1), EC 2.7.7.41
   CTP + H+ + 1,2-ditetradec-7-enoyl-sn-glycerol 3-phosphate => CDP-1,2-ditetradec-7-enoylglycerol + Diphosphate  (cytosol)
   Genes: SQK_RS16330

42. Phosphatidylglycerol synthase (n-C14:1), EC 2.7.8.5
   CDP-1,2-ditetradec-7-enoylglycerol + Glycerol 3-phosphate => CMP + H+ + Phosphatidylglycerophosphate (ditetradec-7-enoyl, n-C14:1)  (cytosol)
   Genes: SQK_RS19675

43. Lysophospholipase L1 (2-acylglycerophosphotidate, n-C14:1), EC 3.1.1.5
   1-tetradec-7-enoyl-sn-glycerol 3-phosphate + H2O => Glycerol 3-phosphate + H+ + tetradecenoate (n-C14:1)  (cytosol)
   Genes: SQK_RS04630

44. glycerol-3-phosphate acyltransferase (C16:0), EC 2.3.1.15
   Glycerol 3-phosphate + Palmitoyl-ACP (n-C16:0ACP) => 1-hexadecanoyl-sn-glycerol 3-phosphate + acyl carrier protein  (cytosol)
   Genes: SQK_RS12515 and SQK_RS19515

45. palmitoyl-1-acylglycerol-3-phosphate O-acyltransferase, EC 2.3.1.51
   1-hexadecanoyl-sn-glycerol 3-phosphate + Palmitoyl-CoA (n-C16:0CoA) => CoA + 1,2-dihexadecanoyl-sn-glycerol 3-phosphate  (cytosol)
   Genes: SQK_RS17080

46. CDP-diacylglycerol synthetase (n-C16:0), EC 2.7.7.41
   CTP + H+ + 1,2-dihexadecanoyl-sn-glycerol 3-phosphate => CDP-1,2-dihexadecanoylglycerol + Diphosphate  (cytosol)
   Genes: SQK_RS16330

47. Phosphatidylglycerol synthase (n-C16:0), EC 2.7.8.5
   CDP-1,2-dihexadecanoylglycerol + Glycerol 3-phosphate => CMP + H+ + Phosphatidylglycerophosphate (dihexadecanoyl, n-C16:0)  (cytosol)
   Genes: SQK_RS19675

48. 1-hexadecanoyl-sn-glycerol 3-phosphate O-acyltransferase (n-C16:0), EC 2.3.1.51
   1-hexadecanoyl-sn-glycerol 3-phosphate + Palmitoyl-ACP (n-C16:0ACP) => acyl carrier protein + 1,2-dihexadecanoyl-sn-glycerol 3-phosphate  (cytosol)
   Genes: SQK_RS17080

49. Lysophospholipase L1 (2-acylglycerophosphotidate, n-C16:0), EC 3.1.1.5
   1-hexadecanoyl-sn-glycerol 3-phosphate + H2O => Glycerol 3-phosphate + H+ + Hexadecanoate (n-C16:0)  (cytosol)
   Genes: SQK_RS04630

50. glycerol-3-phosphate acyltransferase (C16:1), EC 2.3.1.15
   Glycerol 3-phosphate + cis-hexadec-9-enoyl-[acyl-carrier protein] (n-C16:1) => 1-hexadec-9-enoyl-sn-glycerol 3-phosphate + acyl carrier protein  (cytosol)
   Genes: SQK_RS19515 and SQK_RS12515

51. 1-hexadec-7-enoyl-sn-glycerol 3-phosphate O-acyltransferase (n-C16:1), EC 2.3.1.51
   1-hexadec-9-enoyl-sn-glycerol 3-phosphate + cis-hexadec-9-enoyl-[acyl-carrier protein] (n-C16:1) => acyl carrier protein + 1,2-dihexadec-9-enoyl-sn-glycerol 3-phosphate  (cytosol)
   Genes: SQK_RS17080

52. CDP-diacylglycerol synthetase (n-C16:1), EC 2.7.7.41
   CTP + H+ + 1,2-dihexadec-9-enoyl-sn-glycerol 3-phosphate => CDP-1,2-dihexadec-9-enoylglycerol + Diphosphate  (cytosol)
   Genes: SQK_RS16330

53. Phosphatidylglycerol synthase (n-C16:1), EC 2.7.8.5
   CDP-1,2-dihexadec-9-enoylglycerol + Glycerol 3-phosphate => CMP + H+ + Phosphatidylglycerophosphate (dihexadec-9-enoyl, n-C16:1)  (cytosol)
   Genes: SQK_RS19675

54. Lysophospholipase L1 (2-acylglycerophosphotidate, n-C16:1), EC 3.1.1.5
   1-hexadec-9-enoyl-sn-glycerol 3-phosphate + H2O => Glycerol 3-phosphate + H+ + Hexadecenoate (n-C16:1)  (cytosol)
   Genes: SQK_RS04630

55. glycerol-3-phosphate acyltransferase (C18:0), EC 2.3.1.15
   Glycerol 3-phosphate + Octadecanoyl-ACP (n-C18:0ACP) => 1-octadecanoyl-sn-glycerol 3-phosphate + acyl carrier protein  (cytosol)
   Genes: SQK_RS12515 and SQK_RS19515

56. 1-octadecanoyl-sn-glycerol 3-phosphate O-acyltransferase (n-C18:0), EC 2.3.1.51
   1-octadecanoyl-sn-glycerol 3-phosphate + Octadecanoyl-ACP (n-C18:0ACP) => acyl carrier protein + 1,2-dioctadecanoyl-sn-glycerol 3-phosphate  (cytosol)
   Genes: SQK_RS17080

57. Phosphatidate phosphatase (n-C18:0), EC 3.1.3.4
   H2O + 1,2-dioctadecanoyl-sn-glycerol 3-phosphate => 1,2-Diacyl-sn-glycerol (dioctadecanoyl, n-C18:0) + phosphate  (cytosol)

58. diacylglycerol kinase (n-C18:0), EC 2.7.1.107
   1,2-Diacyl-sn-glycerol (dioctadecanoyl, n-C18:0) + ATP => ADP + H+ + 1,2-dioctadecanoyl-sn-glycerol 3-phosphate  (cytosol)
   Genes: SQK_RS15935

59. Lysophospholipase L1 (2-acylglycerophosphotidate, n-C18:0), EC 3.1.1.5
   1-octadecanoyl-sn-glycerol 3-phosphate + H2O => Glycerol 3-phosphate + H+ + octadecanoate (n-C18:0)  (cytosol)
   Genes: SQK_RS04630

60. glycerol-3-phosphate acyltransferase (C18:1), EC 2.3.1.15
   Glycerol 3-phosphate + cis-octadec-11-enoyl-[acyl-carrier protein] (n-C18:1) => 1-octadec-11-enoyl-sn-glycerol 3-phosphate + acyl carrier protein  (cytosol)
   Genes: SQK_RS12515 and SQK_RS19515

61. 1-octadec-7-enoyl-sn-glycerol 3-phosphate O-acyltransferase (n-C18:1), EC 2.3.1.51
   1-octadec-11-enoyl-sn-glycerol 3-phosphate + cis-octadec-11-enoyl-[acyl-carrier protein] (n-C18:1) => acyl carrier protein + 1,2-dioctadec-11-enoyl-sn-glycerol 3-phosphate  (cytosol)
   Genes: SQK_RS17080

62. CDP-diacylglycerol synthetase (n-C18:1), EC 2.7.7.41
   CTP + H+ + 1,2-dioctadec-11-enoyl-sn-glycerol 3-phosphate => CDP-1,2-dioctadec-11-enoylglycerol + Diphosphate  (cytosol)
   Genes: SQK_RS16330

63. Phosphatidylglycerol synthase (n-C18:1), EC 2.7.8.5
   CDP-1,2-dioctadec-11-enoylglycerol + Glycerol 3-phosphate => CMP + H+ + Phosphatidylglycerophosphate (dioctadec-11-enoyl, n-C18:1)  (cytosol)
   Genes: SQK_RS19675

64. Lysophospholipase L1 (2-acylglycerophosphotidate, n-C18:1), EC 3.1.1.5
   1-octadec-11-enoyl-sn-glycerol 3-phosphate + H2O => Glycerol 3-phosphate + H+ + octadecenoate (n-C18:1)  (cytosol)
   Genes: SQK_RS04630

65. anteisopentadecanoyl-glycerol-3-phosphate O-acyltransferase, EC 2.3.1.15
   fa4coa,Anteiso-C15:0 CoA Anteisopentadecanoyl-CoA + Glycerol 3-phosphate + H+ => 1-anteisopentadecanoyl-sn-glycerol 3-phosphate (12-methyl-tetradecanoyl, anteiso-C15) + CoA  (cytosol)
   Genes: SQK_RS12515 and SQK_RS19515

66. anteisopentadecanoyl-1-acylglycerol-3-phosphate O-acyltransferase, EC 2.3.1.51
   1-anteisopentadecanoyl-sn-glycerol 3-phosphate (12-methyl-tetradecanoyl, anteiso-C15) + fa4coa,Anteiso-C15:0 CoA Anteisopentadecanoyl-CoA => CoA + H+ + 1,2-dianteisopentadecanoyl-sn-glycerol 3-phosphate (12-methyl-tetradecanoyl, anteiso-C15)  (cytosol)
   Genes: SQK_RS17080

67. anteisopentadecanoyl-phosphatidate cytidylyltransferase, EC 2.7.7.41
   CTP + H+ + 1,2-dianteisopentadecanoyl-sn-glycerol 3-phosphate (12-methyl-tetradecanoyl, anteiso-C15) => CDP-1,2-dianteisopentadecanoylglycerol (12-methyl-tetradecanoyl, anteiso-C15) + Diphosphate  (cytosol)
   Genes: SQK_RS16330

68. anteisopentadecanoyl-CDPdiacylglycerolsn-glycerol-3-phosphate 3-phosphatidyltransferase, EC 2.7.8.5
   CDP-1,2-dianteisopentadecanoylglycerol (12-methyl-tetradecanoyl, anteiso-C15) + Glycerol 3-phosphate => CMP + H+ + Phosphatidylglycerophosphate (12-methyl-tetradecanoyl, anteiso-C15)  (cytosol)
   Genes: SQK_RS19675

69. anteisoheptadecanoyl-glycerol-3-phosphate O-acyltransferase, EC 2.3.1.15
   fa12coa,Anteiso-C17:0 CoA Anteisoheptadecanoyl-CoA + Glycerol 3-phosphate => 1-anteisoheptadecanoyl-sn-glycerol 3-phosphate (14-methyl-hexadecanoyl, anteiso-C17) + CoA  (cytosol)
   Genes: SQK_RS19515 and SQK_RS12515

70. anteisoheptadecanoyl-1-acylglycerol-3-phosphate O-acyltransferase, EC 2.3.1.51
   1-anteisoheptadecanoyl-sn-glycerol 3-phosphate (14-methyl-hexadecanoyl, anteiso-C17) + fa12coa,Anteiso-C17:0 CoA Anteisoheptadecanoyl-CoA => CoA + 1,2-dianteisoheptadecanoyl-sn-glycerol 3-phosphate (14-methyl-hexadecanoyl, anteiso-C17)  (cytosol)
   Genes: SQK_RS17080

71. anteisoheptadecanoyl-phosphatidate cytidylyltransferase, EC 2.7.7.41
   CTP + H+ + 1,2-dianteisoheptadecanoyl-sn-glycerol 3-phosphate (14-methyl-hexadecanoyl, anteiso-C17) => CDP-1,2-dianteisoheptadecanoylglycerol (14-methyl-hexadecanoyl, anteiso-C17) + Diphosphate  (cytosol)
   Genes: SQK_RS16330

72. anteisoheptadecanoyl-CDPdiacylglycerolsn-glycerol-3-phosphate 3-phosphatidyltransferase, EC 2.7.8.5
   CDP-1,2-dianteisoheptadecanoylglycerol (14-methyl-hexadecanoyl, anteiso-C17) + Glycerol 3-phosphate => CMP + H+ + Phosphatidylglycerophosphate (14-methyl-hexadecanoyl, anteiso-C17)  (cytosol)
   Genes: SQK_RS19675

73. anteisoheptadecanoyl-Phosphatidylglycerophosphate phosphohydrolase, EC 3.1.3.27
   H2O + Phosphatidylglycerophosphate (14-methyl-hexadecanoyl, anteiso-C17) => Phosphatidylglycerol (14-methyl-hexadecanoyl, anteiso-C17) + phosphate  (cytosol)

74. anteisoheptadecanoyl-CDPdiacylglycerol-serine O-phosphatidyltransferase, EC 2.7.8.8
   CDP-1,2-dianteisoheptadecanoylglycerol (14-methyl-hexadecanoyl, anteiso-C17) + L-serine => CMP + H+ + Phosphatidylserine (14-methyl-hexadecanoyl, anteiso-C17)  (cytosol)

75. anteisoheptadecanoyl-phosphatidylserine decarboxylase, EC 4.1.1.65
   H+ + Phosphatidylserine (14-methyl-hexadecanoyl, anteiso-C17) => CO2 + Phosphatidylethanolamine (14-methyl-hexadecanoyl, anteiso-C17)  (cytosol)

76. anteisoheptadecanoyl-phosphatidic acid phosphatase, EC 3.1.3.4
   H2O + 1,2-dianteisoheptadecanoyl-sn-glycerol 3-phosphate (14-methyl-hexadecanoyl, anteiso-C17) => 1,2-Dianteisoheptadecanoyl-sn-glycerol + phosphate  (cytosol)

77. anteisoheptadecanoyl-UDP-glucosyltransferase (monoglucosyl)
   1,2-Dianteisoheptadecanoyl-sn-glycerol + UDPglucose <=> H+ + Monoglucosyl-1,2 dianteisoheptadecanoylglycerol + UDP  (cytosol)

78. anteisoheptadecanoyl-UDP-glucosyltransferase (diglucosyl)
   Monoglucosyl-1,2 dianteisoheptadecanoylglycerol + UDPglucose <=> Diglucosyl-1,2 dianteisoheptadecanoylglycerol + H+ + UDP  (cytosol)

79. anteisoheptadecanoyl-Diacylglycerol kinase, EC 2.7.1.107
   1,2-Dianteisoheptadecanoyl-sn-glycerol + ATP => ADP + H+ + 1,2-dianteisoheptadecanoyl-sn-glycerol 3-phosphate (14-methyl-hexadecanoyl, anteiso-C17)  (cytosol)
   Genes: SQK_RS15935

80. isotetradecanoyl-glycerol-3-phosphate O-acyltransferase, EC 2.3.1.15
   Glycerol 3-phosphate + H+ + fa1coa,Iso-C14:0 CoA Isotetradecanoyl-CoA => 1-isotetradecanoyl-sn-glycerol 3-phosphate (12-methyl-tridecanoyl, iso-C14) + CoA  (cytosol)
   Genes: SQK_RS12515 and SQK_RS19515

81. isotetradecanoyl-1-acylglycerol-3-phosphate O-acyltransferase, EC 2.3.1.51
   1-isotetradecanoyl-sn-glycerol 3-phosphate (12-methyl-tridecanoyl, iso-C14) + fa1coa,Iso-C14:0 CoA Isotetradecanoyl-CoA => CoA + H+ + 1,2-diisotetradecanoyl-sn-glycerol 3-phosphate (12-methyl-tridecanoyl, iso-C14)  (cytosol)
   Genes: SQK_RS17080

82. isotetradecanoyl-phosphatidate cytidylyltransferase, EC 2.7.7.41
   CTP + H+ + 1,2-diisotetradecanoyl-sn-glycerol 3-phosphate (12-methyl-tridecanoyl, iso-C14) => CDP-1,2-diisotetradecanoylglycerol (12-methyl-tridecanoyl, iso-C14) + Diphosphate  (cytosol)
   Genes: SQK_RS16330

83. isotetradecanoyl-CDPdiacylglycerolsn-glycerol-3-phosphate 3-phosphatidyltransferase, EC 2.7.8.5
   CDP-1,2-diisotetradecanoylglycerol (12-methyl-tridecanoyl, iso-C14) + Glycerol 3-phosphate => CMP + H+ + Phosphatidylglycerophosphate (12-methyltridecanoyl, iso-C14)  (cytosol)
   Genes: SQK_RS19675

84. isopentadecanoyl-glycerol-3-phosphate O-acyltransferase, EC 2.3.1.15
   Glycerol 3-phosphate + H+ + fa3coa,Iso-C15:0 CoA Isopentadecanoyl-CoA => 1-isopentadecanoyl-sn-glycerol 3-phosphate (13-methyl-tetradecanoyl, iso-C15) + CoA  (cytosol)
   Genes: SQK_RS12515 and SQK_RS19515

85. isopentadecanoyl-1-acylglycerol-3-phosphate O-acyltransferase, EC 2.3.1.51
   1-isopentadecanoyl-sn-glycerol 3-phosphate (13-methyl-tetradecanoyl, iso-C15) + fa3coa,Iso-C15:0 CoA Isopentadecanoyl-CoA => CoA + H+ + 1,2-diisopentadecanoyl-sn-glycerol 3-phosphate (13-methyl-tetradecanoyl, iso-C15)  (cytosol)
   Genes: SQK_RS17080

86. isopentadecanoyl-phosphatidate cytidylyltransferase, EC 2.7.7.41
   CTP + H+ + 1,2-diisopentadecanoyl-sn-glycerol 3-phosphate (13-methyl-tetradecanoyl, iso-C15) => CDP-1,2-diisopentadecanoylglycerol (13-methyl-tetradecanoyl, iso-C15) + Diphosphate  (cytosol)
   Genes: SQK_RS16330

87. isopentadecanoyl-CDPdiacylglycerolsn-glycerol-3-phosphate 3-phosphatidyltransferase, EC 2.7.8.5
   CDP-1,2-diisopentadecanoylglycerol (13-methyl-tetradecanoyl, iso-C15) + Glycerol 3-phosphate => CMP + H+ + Phosphatidylglycerophosphate (13-methyltetradecanoyl, iso-C15)  (cytosol)
   Genes: SQK_RS19675

88. isohexadecanoyl-glycerol-3-phosphate O-acyltransferase, EC 2.3.1.15
   Glycerol 3-phosphate + H+ + fa6coa,Iso-C16:0 CoA Isohexadecanoyl-CoA => 1-isohexadecanoyl-sn-glycerol 3-phosphate (14-methyl-pentadecanoyl, iso-C16) + CoA  (cytosol)
   Genes: SQK_RS12515 and SQK_RS19515

89. isohexadecanoyl-1-acylglycerol-3-phosphate O-acyltransferase, EC 2.3.1.51
   1-isohexadecanoyl-sn-glycerol 3-phosphate (14-methyl-pentadecanoyl, iso-C16) + fa6coa,Iso-C16:0 CoA Isohexadecanoyl-CoA => CoA + H+ + 1,2-diisohexadecanoyl-sn-glycerol 3-phosphate (14-methyl-pentadecanoyl, iso-C16)  (cytosol)
   Genes: SQK_RS17080

90. isohexadecanoyl-phosphatidate cytidylyltransferase, EC 2.7.7.41
   CTP + H+ + 1,2-diisohexadecanoyl-sn-glycerol 3-phosphate (14-methyl-pentadecanoyl, iso-C16) => CDP-1,2-diisohexadecanoylglycerol (14-methyl-pentadecanoyl, iso-C16) + Diphosphate  (cytosol)
   Genes: SQK_RS16330

91. isohexadecanoyl-CDPdiacylglycerolsn-glycerol-3-phosphate 3-phosphatidyltransferase, EC 2.7.8.5
   CDP-1,2-diisohexadecanoylglycerol (14-methyl-pentadecanoyl, iso-C16) + Glycerol 3-phosphate => CMP + H+ + Phosphatidylglycerophosphate (14-methylpentadecanoyl, iso-C16)  (cytosol)
   Genes: SQK_RS19675

92. isoheptadecanoyl-glycerol-3-phosphate O-acyltransferase, EC 2.3.1.15
   Glycerol 3-phosphate + fa11coa, Iso-C17:0 CoA Isoheptadecanoyl-CoA => 1-isoheptadecanoyl-sn-glycerol 3-phosphate (15-methyl-hexadecanoyl, iso-C17) + CoA  (cytosol)
   Genes: SQK_RS12515 and SQK_RS19515

93. isoheptadecanoyl-1-acylglycerol-3-phosphate O-acyltransferase, EC 2.3.1.51
   1-isoheptadecanoyl-sn-glycerol 3-phosphate (15-methyl-hexadecanoyl, iso-C17) + fa11coa, Iso-C17:0 CoA Isoheptadecanoyl-CoA => CoA + 1,2-diisoheptadecanoyl-sn-glycerol 3-phosphate (15-methyl-hexadecanoyl, iso-C17)  (cytosol)
   Genes: SQK_RS17080

94. isoheptadecanoyl-phosphatidate cytidylyltransferase, EC 2.7.7.41
   CTP + H+ + 1,2-diisoheptadecanoyl-sn-glycerol 3-phosphate (15-methyl-hexadecanoyl, iso-C17) => CDP-1,2-diisoheptadecanoylglycerol (15-methyl-hexadecanoyl, iso-C17) + Diphosphate  (cytosol)
   Genes: SQK_RS16330

95. isoheptadecanoyl-CDPdiacylglycerolsn-glycerol-3-phosphate 3-phosphatidyltransferase, EC 2.7.8.5
   CDP-1,2-diisoheptadecanoylglycerol (15-methyl-hexadecanoyl, iso-C17) + Glycerol 3-phosphate => CMP + H+ + Phosphatidylglycerophosphate (15-methyl-hexadecanoyl, iso-C17)  (cytosol)
   Genes: SQK_RS19675

96. isoheptadecanoyl-Phosphatidylglycerophosphate phosphohydrolase, EC 3.1.3.27
   H2O + Phosphatidylglycerophosphate (15-methyl-hexadecanoyl, iso-C17) => Phosphatidylglycerol (15-methyl-hexadecanoyl, iso-C17) + phosphate  (cytosol)

97. isoheptadecanoyl-CDPdiacylglycerol-serine O-phosphatidyltransferase, EC 2.7.8.8
   CDP-1,2-diisoheptadecanoylglycerol (15-methyl-hexadecanoyl, iso-C17) + L-serine => CMP + H+ + Phosphatidylserine (15-methyl-hexadecanoyl, iso-C17)  (cytosol)

98. isoheptadecanoyl-phosphatidylserine decarboxylase, EC 4.1.1.65
   H+ + Phosphatidylserine (15-methyl-hexadecanoyl, iso-C17) => CO2 + Phosphatidylethanolamine (15-methyl-hexadecanoyl, iso-C17)  (cytosol)

99. isoheptadecanoyl-phosphatidic acid phosphatase, EC 3.1.3.4
   H2O + 1,2-diisoheptadecanoyl-sn-glycerol 3-phosphate (15-methyl-hexadecanoyl, iso-C17) => 1,2-Diisoheptadecanoyl-sn-glycerol + phosphate  (cytosol)

100. isoheptadecanoyl-Diacylglycerol kinase, EC 2.7.1.107
   1,2-Diisoheptadecanoyl-sn-glycerol + ATP => ADP + H+ + 1,2-diisoheptadecanoyl-sn-glycerol 3-phosphate (15-methyl-hexadecanoyl, iso-C17)  (cytosol)
   Genes: SQK_RS15935

101. glycerol-3-phosphate cytidylyltransferase, EC 2.7.7.39
   CTP + Glycerol 3-phosphate + H+ => CDPglycerol + Diphosphate  (cytosol)
   Genes: SQK_RS10270

102. Glycerol-3-Phosphate Dehydrogenase (NAD), EC 1.1.1.94
   Glycerol 3-phosphate + NAD+ <=> Dihydroxyacetone phosphate + H+ + NADH  (cytosol)
   Genes: SQK_RS13015

103. Alkaline Phosphatase, EC 3.1.3.1
   Dihydroxyacetone phosphate + H2O => glycerone + phosphate  (cytosol)
   Genes: SQK_RS18855

104. glycerol-3-phosphate dehydrogenase (NADP), EC 1.1.1.94
   Glycerol 3-phosphate + NADP+ => Dihydroxyacetone phosphate + H+ + NADPH  (cytosol)
   Genes: SQK_RS13015

105. glycerol 3 phosphate oxidase, EC 1.1.3.21
   Glycerol 3-phosphate + O2 => Dihydroxyacetone phosphate + Hydrogen peroxide  (cytosol)
   Genes: SQK_RS13860

106. Phosphatidylserine syntase (n-C18:0), EC 2.7.8.8
   CDP-1,2-dioctadecanoylglycerol + L-serine => CMP + H+ + phosphatidylserine (dioctadecanoyl, n-C18:0)  (cytosol)

107. Phosphatidylserine decarboxylase (n-C18:0), EC 4.1.1.65
   H+ + phosphatidylserine (dioctadecanoyl, n-C18:0) => CO2 + phosphatidylethanolamine (dioctadecanoyl, n-C18:0)  (cytosol)

108. diacylglycerol kinase (n-C12:0), EC 2.7.1.107
   1,2-Diacyl-sn-glycerol (didodecanoyl, n-C12:0) + ATP => ADP + H+ + 1,2-didodecanoyl-sn-glycerol 3-phosphate  (cytosol)
   Genes: SQK_RS15935

109. diacylglycerol kinase (n-C14:0), EC 2.7.1.107
   1,2-Diacyl-sn-glycerol (ditetradecanoyl, n-C14:0) + ATP => ADP + H+ + 1,2-ditetradecanoyl-sn-glycerol 3-phosphate  (cytosol)
   Genes: SQK_RS15935

110. diacylglycerol kinase (n-C14:1), EC 2.7.1.107
   1,2-Diacyl-sn-glycerol (ditetradec-7-enoyl, n-C14:1) + ATP => ADP + H+ + 1,2-ditetradec-7-enoyl-sn-glycerol 3-phosphate  (cytosol)
   Genes: SQK_RS15935

111. diacylglycerol kinase (n-C16:0), EC 2.7.1.107
   1,2-Diacyl-sn-glycerol (dihexadecanoyl, n-C16:0) + ATP => ADP + H+ + 1,2-dihexadecanoyl-sn-glycerol 3-phosphate  (cytosol)
   Genes: SQK_RS15935

112. diacylglycerol kinase (n-C16:1), EC 2.7.1.107
   1,2-Diacyl-sn-glycerol (dihexadec-9-enoyl, n-C16:1) + ATP => ADP + H+ + 1,2-dihexadec-9-enoyl-sn-glycerol 3-phosphate  (cytosol)
   Genes: SQK_RS15935

113. diacylglycerol kinase (n-C18:1), EC 2.7.1.107
   1,2-Diacyl-sn-glycerol (dioctadec-11-enoyl, n-C18:1) + ATP => ADP + H+ + 1,2-dioctadec-11-enoyl-sn-glycerol 3-phosphate  (cytosol)
   Genes: SQK_RS15935

114. Glycerophosphodiester Phosphodiesterase (Glycerophosphocholine), EC 3.1.4.2, 3.1.4.46
   sn-Glycero-3-phosphocholine + H2O => Choline + Glycerol 3-phosphate + H+  (cytosol)
   Genes: SQK_RS13750 or SQK_RS15015 or SQK_RS08285

115. anteisopentadecanoyl-Diacylglycerol kinase, EC 2.7.1.107
   1,2-Dianteisopentadecanoyl-sn-glycerol + ATP => ADP + H+ + 1,2-dianteisopentadecanoyl-sn-glycerol 3-phosphate (12-methyl-tetradecanoyl, anteiso-C15)  (cytosol)
   Genes: SQK_RS15935

116. isohexadecanoyl-Diacylglycerol kinase, EC 2.7.1.107
   1,2-Diisohexadecanoyl-sn-glycerol + ATP => ADP + H+ + 1,2-diisohexadecanoyl-sn-glycerol 3-phosphate (14-methyl-pentadecanoyl, iso-C16)  (cytosol)
   Genes: SQK_RS15935

117. isopentadecanoyl-Diacylglycerol kinase, EC 2.7.1.107
   1,2-Diisopentadecanoyl-sn-glycerol + ATP => ADP + H+ + 1,2-diisopentadecanoyl-sn-glycerol 3-phosphate (13-methyl-tetradecanoyl, iso-C15)  (cytosol)
   Genes: SQK_RS15935

118. isotetradecanoyl-Diacylglycerol kinase, EC 2.7.1.107
   1,2-Diisotetradecanoyl-sn-glycerol + ATP => ADP + H+ + 1,2-diisotetradecanoyl-sn-glycerol 3-phosphate (12-methyl-tridecanoyl, iso-C14)  (cytosol)
   Genes: SQK_RS15935

119. Lysophospholipase L1 (2-acylglycerophosphoethanolamine, n-C12:0), EC 3.1.1.5
   1-Acyl-sn-glycero-3-phosphoethanolamine (n-C12:0) + H2O => laurate + sn-Glycero-3-phosphoethanolamine + H+  (cytosol)
   Genes: SQK_RS04630

120. Glycerophosphodiester phosphodiesterase (Glycerophosphoethanolamine), EC 3.1.4.46
   sn-Glycero-3-phosphoethanolamine + H2O => Ethanolamine + Glycerol 3-phosphate + H+  (cytosol)
   Genes: SQK_RS08285 or SQK_RS15015 or SQK_RS13750

121. Lysophospholipase L1 (2-acylglycerophosphoethanolamine, n-C14:0), EC 3.1.1.5
   1-Acyl-sn-glycero-3-phosphoethanolamine (n-C14:0) + H2O => sn-Glycero-3-phosphoethanolamine + H+ + tetradecanoate (n-C14:0)  (cytosol)
   Genes: SQK_RS04630

122. Lysophospholipase L1 (2-acylglycerophosphoethanolamine, n-C14:1), EC 3.1.1.5
   1-Acyl-sn-glycero-3-phosphoethanolamine (n-C14:1) + H2O => sn-Glycero-3-phosphoethanolamine + H+ + tetradecenoate (n-C14:1)  (cytosol)
   Genes: SQK_RS04630

123. Lysophospholipase L1 (2-acylglycerophosphoethanolamine, n-C16:0), EC 3.1.1.5
   1-Acyl-sn-glycero-3-phosphoethanolamine (n-C16:0) + H2O => sn-Glycero-3-phosphoethanolamine + H+ + Hexadecanoate (n-C16:0)  (cytosol)
   Genes: SQK_RS04630

124. Lysophospholipase L1 (2-acylglycerophosphoethanolamine, n-C16:1), EC 3.1.1.5
   1-Acyl-sn-glycero-3-phosphoethanolamine (n-C16:1) + H2O => sn-Glycero-3-phosphoethanolamine + H+ + Hexadecenoate (n-C16:1)  (cytosol)
   Genes: SQK_RS04630

125. Lysophospholipase L1 (2-acylglycerophosphoethanolamine, n-C18:0), EC 3.1.1.5
   1-Acyl-sn-glycero-3-phosphoethanolamine (n-C18:0) + H2O => sn-Glycero-3-phosphoethanolamine + H+ + octadecanoate (n-C18:0)  (cytosol)
   Genes: SQK_RS04630

126. Lysophospholipase L1 (2-acylglycerophosphoethanolamine, n-C18:1), EC 3.1.1.5
   1-Acyl-sn-glycero-3-phosphoethanolamine (n-C18:1) + H2O => sn-Glycero-3-phosphoethanolamine + H+ + octadecenoate (n-C18:1)  (cytosol)
   Genes: SQK_RS04630

127. Lysophospholipase L1 (2-acylglycerophosphoglycerol, n-C12:0), EC 3.1.1.5
   1-Acyl-sn-glycero-3-phosphoglycerol (n-C12:0) + H2O => laurate + Glycerophosphoglycerol + H+  (cytosol)
   Genes: SQK_RS04630

128. Glycerophosphodiester phosphodiesterase (Glycerophosphoglycerol), EC 3.1.4.46
   Glycerophosphoglycerol + H2O => Glycerol 3-phosphate + Glycerol + H+  (cytosol)
   Genes: SQK_RS15015 or SQK_RS13750 or SQK_RS08285

129. Lysophospholipase L1 (2-acylglycerophosphoglycerol, n-C14:0), EC 3.1.1.5
   1-Acyl-sn-glycero-3-phosphoglycerol (n-C14:0) + H2O => Glycerophosphoglycerol + H+ + tetradecanoate (n-C14:0)  (cytosol)
   Genes: SQK_RS04630

130. Lysophospholipase L1 (2-acylglycerophosphoglycerol, n-C14:1), EC 3.1.1.5
   1-Acyl-sn-glycero-3-phosphoglycerol (n-C14:1) + H2O => Glycerophosphoglycerol + H+ + tetradecenoate (n-C14:1)  (cytosol)
   Genes: SQK_RS04630

131. Lysophospholipase L1 (2-acylglycerophosphoglycerol, n-C16:0), EC 3.1.1.5
   1-Acyl-sn-glycero-3-phosphoglycerol (n-C16:0) + H2O => Glycerophosphoglycerol + H+ + Hexadecanoate (n-C16:0)  (cytosol)
   Genes: SQK_RS04630

132. Lysophospholipase L1 (2-acylglycerophosphoglycerol, n-C16:1), EC 3.1.1.5
   1-Acyl-sn-glycero-3-phosphoglycerol (n-C16:1) + H2O => Glycerophosphoglycerol + H+ + Hexadecenoate (n-C16:1)  (cytosol)
   Genes: SQK_RS04630

133. Lysophospholipase L1 (2-acylglycerophosphoglycerol, n-C18:0), EC 3.1.1.5
   1-Acyl-sn-glycero-3-phosphoglycerol (n-C18:0) + H2O => Glycerophosphoglycerol + H+ + octadecanoate (n-C18:0)  (cytosol)
   Genes: SQK_RS04630

134. Lysophospholipase L1 (2-acylglycerophosphoglycerol, n-C18:1), EC 3.1.1.5
   1-Acyl-sn-glycero-3-phosphoglycerol (n-C18:1) + H2O => Glycerophosphoglycerol + H+ + octadecenoate (n-C18:1)  (cytosol)
   Genes: SQK_RS04630

135. Lysophospholipase L2 (2-acylglycerophosphotidate, n-C12:0), EC 3.1.1.5
   2-dodecanoyl-sn-glycerol 3-phosphate + H2O => laurate + Glycerol 3-phosphate + 2 H+  (cytosol)
   Genes: SQK_RS04630

136. Lysophospholipase L2 (2-acylglycerophosphotidate, n-C14:0), EC 3.1.1.5
   2-tetradecanoyl-sn-glycerol 3-phosphate + H2O => Glycerol 3-phosphate + 2 H+ + tetradecanoate (n-C14:0)  (cytosol)
   Genes: SQK_RS04630

137. Lysophospholipase L2 (2-acylglycerophosphotidate, n-C14:1), EC 3.1.1.5
   2-tetradec-7-enoyl-sn-glycerol 3-phosphate + H2O => Glycerol 3-phosphate + 2 H+ + tetradecenoate (n-C14:1)  (cytosol)
   Genes: SQK_RS04630

138. Lysophospholipase L2 (2-acylglycerophosphotidate, n-C16:0), EC 3.1.1.5
   2-hexadecanoyl-sn-glycerol 3-phosphate + H2O => Glycerol 3-phosphate + 2 H+ + Hexadecanoate (n-C16:0)  (cytosol)
   Genes: SQK_RS04630

139. Lysophospholipase L2 (2-acylglycerophosphotidate, n-C16:1), EC 3.1.1.5
   2-hexadec-9-enoyl-sn-glycerol 3-phosphate + H2O => Glycerol 3-phosphate + 2 H+ + Hexadecenoate (n-C16:1)  (cytosol)
   Genes: SQK_RS04630

140. Lysophospholipase L2 (2-acylglycerophosphotidate, n-C18:0), EC 3.1.1.5
   2-octadecanoyl-sn-glycerol 3-phosphate + H2O => Glycerol 3-phosphate + 2 H+ + octadecanoate (n-C18:0)  (cytosol)
   Genes: SQK_RS04630

141. Lysophospholipase L2 (2-acylglycerophosphotidate, n-C18:1), EC 3.1.1.5
   2-octadec-11-enoyl-sn-glycerol 3-phosphate + H2O => Glycerol 3-phosphate + 2 H+ + octadecenoate (n-C18:1)  (cytosol)
   Genes: SQK_RS04630

142. Lysophospholipase L2 (2-acylglycerophosphoethanolamine, n-C12:0), EC 3.1.1.5
   2-Acyl-sn-glycero-3-phosphoethanolamine (n-C12:0) + H2O => laurate + sn-Glycero-3-phosphoethanolamine + H+  (cytosol)
   Genes: SQK_RS04630

143. Lysophospholipase L2 (2-acylglycerophosphoethanolamine, n-C14:0), EC 3.1.1.5
   2-Acyl-sn-glycero-3-phosphoethanolamine (n-C14:0) + H2O => sn-Glycero-3-phosphoethanolamine + H+ + tetradecanoate (n-C14:0)  (cytosol)
   Genes: SQK_RS04630

144. Lysophospholipase L2 (2-acylglycerophosphoethanolamine, n-C14:1), EC 3.1.1.5
   2-Acyl-sn-glycero-3-phosphoethanolamine (n-C14:1) + H2O => sn-Glycero-3-phosphoethanolamine + H+ + tetradecenoate (n-C14:1)  (cytosol)
   Genes: SQK_RS04630

145. Lysophospholipase L2 (2-acylglycerophosphoethanolamine, n-C16:0), EC 3.1.1.5
   2-Acyl-sn-glycero-3-phosphoethanolamine (n-C16:0) + H2O => sn-Glycero-3-phosphoethanolamine + H+ + Hexadecanoate (n-C16:0)  (cytosol)
   Genes: SQK_RS04630

146. Lysophospholipase L2 (2-acylglycerophosphoethanolamine, n-C16:1), EC 3.1.1.5
   2-Acyl-sn-glycero-3-phosphoethanolamine (n-C16:1) + H2O => sn-Glycero-3-phosphoethanolamine + H+ + Hexadecenoate (n-C16:1)  (cytosol)
   Genes: SQK_RS04630

147. Lysophospholipase L2 (2-acylglycerophosphoethanolamine, n-C18:0), EC 3.1.1.5
   2-Acyl-sn-glycero-3-phosphoethanolamine (n-C18:0) + H2O => sn-Glycero-3-phosphoethanolamine + H+ + octadecanoate (n-C18:0)  (cytosol)
   Genes: SQK_RS04630

148. Lysophospholipase L2 (2-acylglycerophosphoethanolamine, n-C18:1), EC 3.1.1.5
   2-Acyl-sn-glycero-3-phosphoethanolamine (n-C18:1) + H2O => sn-Glycero-3-phosphoethanolamine + H+ + octadecenoate (n-C18:1)  (cytosol)
   Genes: SQK_RS04630

149. Lysophospholipase L2 (2-acylglycerophosphoglycerol, n-C12:0), EC 3.1.1.5
   2-Acyl-sn-glycero-3-phosphoglycerol (n-C12:0) + H2O => laurate + Glycerophosphoglycerol + H+  (cytosol)
   Genes: SQK_RS04630

150. Lysophospholipase L2 (2-acylglycerophosphoglycerol, n-C14:0), EC 3.1.1.5
   2-Acyl-sn-glycero-3-phosphoglycerol (n-C14:0) + H2O => Glycerophosphoglycerol + H+ + tetradecanoate (n-C14:0)  (cytosol)
   Genes: SQK_RS04630

151. Lysophospholipase L2 (2-acylglycerophosphoglycerol, n-C14:1), EC 3.1.1.5
   2-Acyl-sn-glycero-3-phosphoglycerol (n-C14:1) + H2O => Glycerophosphoglycerol + H+ + tetradecenoate (n-C14:1)  (cytosol)
   Genes: SQK_RS04630

152. Lysophospholipase L2 (2-acylglycerophosphoglycerol, n-C16:0), EC 3.1.1.5
   2-Acyl-sn-glycero-3-phosphoglycerol (n-C16:0) + H2O => Glycerophosphoglycerol + H+ + Hexadecanoate (n-C16:0)  (cytosol)
   Genes: SQK_RS04630

153. Lysophospholipase L2 (2-acylglycerophosphoglycerol, n-C16:1), EC 3.1.1.5
   2-Acyl-sn-glycero-3-phosphoglycerol (n-C16:1) + H2O => Glycerophosphoglycerol + H+ + Hexadecenoate (n-C16:1)  (cytosol)
   Genes: SQK_RS04630

154. Lysophospholipase L2 (2-acylglycerophosphoglycerol, n-C18:0), EC 3.1.1.5
   2-Acyl-sn-glycero-3-phosphoglycerol (n-C18:0) + H2O => Glycerophosphoglycerol + H+ + octadecanoate (n-C18:0)  (cytosol)
   Genes: SQK_RS04630

155. Lysophospholipase L2 (2-acylglycerophosphoglycerol, n-C18:1), EC 3.1.1.5
   2-Acyl-sn-glycero-3-phosphoglycerol (n-C18:1) + H2O => Glycerophosphoglycerol + H+ + octadecenoate (n-C18:1)  (cytosol)
   Genes: SQK_RS04630